Ribosome - Klebsiella pneumoniae CG43
KEGG pathway kpi03010
Organism: Klebsiella pneumoniae CG43 (Prokaryotes > Bacteria > Enterobacteria > Klebsiella)
Genes are placed on KEGG's reference pathway by orthology. The organism may not use every step.
Class: Genetic Information Processing > Translation

[Genes]
  D364_01040: 16S ribosomal RNA [K01977]
  D364_14960: 16S ribosomal RNA [K01977]
  D364_18830: 16S ribosomal RNA [K01977]
  D364_21235: 16S ribosomal RNA [K01977]
  D364_21690: 16S ribosomal RNA [K01977]
  D364_22135: 16S ribosomal RNA [K01977]
  D364_22355: 16S ribosomal RNA [K01977]
  D364_24165: 16S ribosomal RNA [K01977]
  D364_01055: 23S ribosomal RNA [K01980]
  D364_14950: 23S ribosomal RNA [K01980]
  D364_18825: 23S ribosomal RNA [K01980]
  D364_21245: 23S ribosomal RNA [K01980]
  D364_21705: 23S ribosomal RNA [K01980]
  D364_22150: 23S ribosomal RNA [K01980]
  D364_22365: 23S ribosomal RNA [K01980]
  D364_24175: 23S ribosomal RNA [K01980]
  D364_01060: 5S ribosomal RNA [K01985]
  D364_14945: 5S ribosomal RNA [K01985]
  D364_18810: 5S ribosomal RNA [K01985]
  D364_18820: 5S ribosomal RNA [K01985]
  D364_21250: 5S ribosomal RNA [K01985]
  D364_21710: 5S ribosomal RNA [K01985]
  D364_22155: 5S ribosomal RNA [K01985]
  D364_22370: 5S ribosomal RNA [K01985]
  D364_24180: 5S ribosomal RNA [K01985]
  rpsA (D364_04915): 30S ribosomal protein S1 [K02945]
  D364_00875: 30S ribosomal protein S2 [K02967]
  D364_19005: 30S ribosomal protein S3 [K02982]
  D364_18915: 30S ribosomal protein S4 [K02986]
  D364_18950: 30S ribosomal protein S5 [K02988]
  rpsF (D364_23365): 30S ribosomal protein S6 [K02990]
  D364_19070: 30S ribosomal protein S7 [K02992]
  D364_18965: 30S ribosomal protein S8 [K02994]
  D364_18625: 30S ribosomal protein S9 [K02996]
  rpsJ (D364_19040): 30S ribosomal protein S10 [K02946]
  D364_18920: 30S ribosomal protein S11 [K02948]
  D364_19075: 30S ribosomal protein S12 [K02950]
  D364_18925: 30S ribosomal protein S13 [K02952]
  rpsN (D364_18970): 30S ribosomal protein S14 [K02954]
  D364_18345: 30S ribosomal protein S15 [K02956]
  D364_15050: 30S ribosomal protein S16 [K02959]
  D364_18990: 30S ribosomal protein S17 [K02961]
  rpsR (D364_23375): 30S ribosomal protein S18 [K02963]
  rpsS (D364_19015): 30S ribosomal protein S19 [K02965]
  rpsU (D364_17890): 30S ribosomal protein S21 [K02970]
  D364_22215: 50S ribosomal protein L1 [K02863]
  D364_19020: 50S ribosomal protein L2 [K02886]
  D364_19035: 50S ribosomal protein L3 [K02906]
  rplD (D364_19030): 50S ribosomal protein L4 [K02926]
  D364_18975: 50S ribosomal protein L5 [K02931]
  D364_18960: 50S ribosomal protein L6 [K02933]
  rplI (D364_23380): 50S ribosomal protein L9 [K02939]
  rplJ (D364_22220): 50S ribosomal protein L10 [K02864]
  D364_22210: 50S ribosomal protein L11 [K02867]
  D364_22225: 50S ribosomal protein L7/L12 [K02935]
  D364_18630: 50S ribosomal protein L13 [K02871]
  D364_18985: 50S ribosomal protein L14 [K02874]
  D364_18940: 50S ribosomal protein L15 [K02876]
  D364_19000: 50S ribosomal protein L16 [K02878]
  rplQ (D364_18905): 50S ribosomal protein L17 [K02879]
  D364_18955: 50S ribosomal protein L18 [K02881]
  D364_15035: 50S ribosomal protein L19 [K02884]
  rplT (D364_11155): 50S ribosomal protein L20 [K02887]
  rplU (D364_18460): 50S ribosomal protein L21 [K02888]
  D364_19010: 50S ribosomal protein L22 [K02890]
  rplW (D364_19025): 50S ribosomal protein L23 [K02892]
  rplX (D364_18980): 50S ribosomal protein L24 [K02895]
  D364_13340: 50S ribosomal protein L25 [K02897]
  rpmA (D364_18455): 50S ribosomal protein L27 [K02899]
  rpmB (D364_20335): 50S ribosomal protein L28 [K02902]
  D364_18995: 50S ribosomal protein L29 [K02904]
  rpmD (D364_18945): 50S ribosomal protein L30 [K02907]
  D364_02225: 50S ribosomal protein L31 [K02909]
  rpmE (D364_21560): 50S ribosomal protein L31 [K02909]
  rpmF (D364_05645): 50S ribosomal protein L32 [K02911]
  rpmG (D364_20330): 50S ribosomal protein L33 [K02913]
  rpmH (D364_20990): 50S ribosomal protein L34 [K02914]
  D364_11160: 50S ribosomal protein L35 [K02916]
  rpmJ (D364_02230): 50S ribosomal protein L36 [K02919]
  D364_18930: 50S ribosomal protein L36 [K02919]
